Lactobacillus johnsonii pf01 (Tjmoutinho/Lactobacillus): One carbon pool by folate
Organism: Lactobacillus johnsonii pf01
8 reactions and 5 genes.
The model file names no subsystems; reactions are grouped by the subsystem or pathway that their identifiers have in BiGG, VMH, KEGG or MetaCyc, so a group may be only a fragment of its pathway.

1. 5,10-methylenetetrahydrofolate:NADP+ oxidoreductase, EC 1.5.1.5
   NADP + 5-10-Methylenetetrahydrofolate <=> NADPH + 5-10-Methenyltetrahydrofolate  (cytosol)
   Genes: 1037411_._3_._peg_._402 and 1037411_._3_._peg_._402

2. 5,10-Methenyltetrahydrofolate 5-hydrolase(decyclizing), EC 3.5.4.9
   H2O + 5-10-Methenyltetrahydrofolate <=> H+ + 10-Formyltetrahydrofolate  (cytosol)
   Genes: 1037411_._3_._peg_._631 or (1037411_._3_._peg_._402 and 1037411_._3_._peg_._402)

3. Formate:tetrahydrofolate ligase (ADP-forming), EC 6.3.4.3
   ATP + Formate + Tetrahydrofolate <=> ADP + Phosphate + 10-Formyltetrahydrofolate  (cytosol)
   Genes: 1037411_._3_._peg_._631

4. 5-Formyltetrahydrofolate:L-glutamate N-formiminotransferase, EC 2.1.2.5
   L-Glutamate + 5-Formyltetrahydrofolate <=> H+ + Tetrahydrofolate + N-Formyl-L-glutamate  (cytosol)
   Genes: 1037411_._3_._peg_._412

5. 5,6,7,8-Tetrahydrofolate:NADP+ oxidoreductase, EC 1.5.1.3
   NADP + Tetrahydrofolate <=> NADPH + H+ + Dihydrofolate  (cytosol)
   Genes: 1037411_._3_._peg_._499

6. Dihydrofolate:NADP+ oxidoreductase, EC 1.5.1.3
   NADP + Dihydrofolate <=> NADPH + H+ + Folate  (cytosol)
   Genes: 1037411_._3_._peg_._499

7. 5-Formyltetrahydrofolate cyclo-ligase (ADP-forming), EC 6.3.3.2
   ATP + 5-Formyltetrahydrofolate => ADP + Phosphate + 5-10-Methenyltetrahydrofolate  (cytosol)
   Genes: 1037411_._3_._peg_._1070

8. 5-methyltetrahydrofolate:NAD+ oxidoreductase, EC 1.5.1.20
   NADH + H+ + 5-10-Methylenetetrahydrofolate => NAD + 5-Methyltetrahydrofolate  (cytosol)